Methylglyoxal Metabolism in an organism or community that the file does not name
Subsystem of SRR9206014.asm1 (Gibbons-Lab/2021_microbiome_course_data), a genome-scale metabolic model of an organism or community that the file does not name. It holds 7 reactions and 11 genes.
The model file names no subsystems; reactions are grouped by the subsystem or pathway that their identifiers have in BiGG, VMH, KEGG or MetaCyc, so a group may be only a fragment of its pathway.

reaction | equation | compartment | EC | gene rule | PMID
AACTOOR: Aminoacetone:oxygen oxidoreductase(deaminating)(flavin-containing) | Aminoacetone + H2O + O2 -> Hydrogen peroxide + Methylglyoxal + Ammonium | cytosol | 1.4.3.21, 1.4.3.4, 1.4.3.6 | - | -
ALR2: Aldose reductase (methylglyoxal) | H+ + Methylglyoxal + NADPH -> Acetol cytosol + NADP+ | cytosol | 1.1.1.- | k141_28_102 or k141_39_55 or k141_42_564 or k141_42_584 or k141_42_586 or k141_50_120 or k141_9_82 | -
LALDO2x: D-Lactaldehyde:NAD+ 1-oxidoreductase | H+ + Methylglyoxal + NADH -> D-Lactaldehyde + NAD+ | cytosol | 1.1.1.78, 1.1.1.79 | k141_28_102 or k141_42_584 | -
LCARR: Lacaldehyde reductase (R-propane-1,2-diol forming) | H+ + D-Lactaldehyde + NADH <-> (R)-Propane-1,2-diol + NAD+ | cytosol | 1.1.1.77 | k141_23_428 or k141_28_102 or k141_42_584 | -
LGTHL: Lactoylglutathione lyase | Reduced glutathione + Methylglyoxal -> (R)-S-Lactoylglutathione | cytosol | 4.4.1.5 | k141_52_316 | -
GLYOX: Hydroxyacylglutathione hydrolase | H2O + (R)-S-Lactoylglutathione -> Reduced glutathione + H+ + D-Lactate | cytosol | 3.1.2.6 | k141_16_26 | -
MGSA: Methylglyoxal synthase | Dihydroxyacetone phosphate -> Methylglyoxal + Phosphate | cytosol | 4.2.3.3 | k141_17_3 (can also be spontaneous) | -